succinate to cytochrome bd oxidase electron transfer in an organism or community that the file does not name
Subsystem of L_lactis_3A (DriesClose/Validation-PaRMMoSaHN), a genome-scale metabolic model of an organism or community that the file does not name. It holds 8 reactions and 6 genes.

1. cytochrome oxidase bd (ubiquinol-8: 2 protons) (periplasm), EC 7.1.1.7, 1.10.3.14
   2 H+ [cytosol] + 0.5 O2 [cytosol] + Ubiquinol-8 [cytosol] -> H2O [cytosol] + 2 H+ [extracellular space] + Ubiquinone-8 [cytosol]
   Genes: EABAIN_03855 and EABAIN_03860

2. ubiquinol oxidase, EC 7.1.1.7, 1.10.3.14
   4 H+ [cytosol] + O2 [cytosol] + 2 Ubiquinol-8 [cytosol] -> 2 H2O [cytosol] + 4 H+ [extracellular space] + 2 Ubiquinone-8 [cytosol]
   Genes: EABAIN_03855 and EABAIN_03860

3. fumarate reductase, EC 1.3.5.1
   Fumarate + Menaquinol 8 -> Succinate + Menaquinone 8  (cytosol)
   Genes: (EABAIN_02060 or EABAIN_06650 or EABAIN_06655) and EABAIN_06000

4. fumarate reductase complex (i.e. FRD, involved in anaerobic respiration, repressed in aerobic respiration), EC 1.3.5.1
   Succinate + Ubiquinone-8 -> Fumarate + Ubiquinol-8  (cytosol)

5. fumarate reductase, EC 1.3.5.1
   Fumarate + 2-Demethylmenaquinol 8 -> Succinate + 2-Demethylmenaquinone 8  (cytosol)
   Genes: (EABAIN_02060 or EABAIN_06650 or EABAIN_06655) and EABAIN_06000

6. Succinic dehydrogenase, EC 1.3.5.1
   Succinate + Ubiquinone-6 -> Fumarate + Ubiquinol-6  (cytosol)

7. succinate dehydrogenase (menaquinol 7:0 proton), EC 1.3.5.1
   Fumarate [cytosol] + mql7 [extracellular space] <-> Succinate [cytosol] + Menaquinone 7 [extracellular space]
   Genes: (EABAIN_02060 or EABAIN_06650 or EABAIN_06655) and EABAIN_06000

8. succinate dehydrogenase (methylmenaquinol 7: 0proton), EC 1.3.5.1
   Fumarate [cytosol] + methymenaquinol 7 [extracellular space] -> Succinate [cytosol] + methylmenaquinone 7 [extracellular space]
   Genes: (EABAIN_02060 or EABAIN_06650 or EABAIN_06655) and EABAIN_06000

Genes: EABAIN_03855, EABAIN_03860, EABAIN_02060, EABAIN_06650, EABAIN_06655, EABAIN_06000